One subsystem of Bifidobacterium_longum_MODEL (pavan-kumar-s/community_modelling), a genome-scale metabolic model of Bifidobacterium longum: 9 reactions and 6 genes.
The model file names no subsystems; reactions are grouped by the subsystem or pathway that their identifiers have in BiGG, VMH, KEGG or MetaCyc, so a group may be only a fragment of its pathway.

- ATP + Thiamin -> AMP + TPP + H+ in the cytosol. ATP:thiamine diphosphotransferase (EC 2.7.6.2), encoded by Bifidobacterium_longum.CDS.1122.
- H2O + Thiamin -> H+ + Toxopyrimidine + 4-Methyl-5--2-hydroxyethyl-thiazole in the cytosol. Thiamin hydrolase (EC 3.5.99.2), encoded by Bifidobacterium_longum.CDS.523.
- ATP + Toxopyrimidine -> ADP + H+ + 4-Amino-5-phosphomethyl-2-methylpyrimidine in the cytosol. ATP:4-amino-5-hydroxymethyl-2-methylpyrimidine 5-phosphotransferase (EC 2.7.1.49), encoded by Bifidobacterium_longum.CDS.1215.
- ATP + H+ + 4-Amino-5-phosphomethyl-2-methylpyrimidine -> ADP + 4-Amino-2-methyl-5-diphosphomethylpyrimidine in the cytosol. ATP:4-amino-2-methyl-5-phosphomethylpyrimidine phosphotransferase (EC 2.7.4.7), encoded by Bifidobacterium_longum.CDS.1215.
- 4-Methyl-5--2-phosphoethyl-thiazole + 4-Amino-2-methyl-5-diphosphomethylpyrimidine -> PPi + Thiamine phosphate in the cytosol. 2-methyl-4-amino-5-hydroxymethylpyrimidine-diphosphate:4-methyl-5-(2-phosphoethyl)-thiazole 2-methyl-4-aminopyridine-5-methenyltransferase (EC 2.5.1.3), encoded by Bifidobacterium_longum.CDS.1213.
- 2 H+ + 4-Amino-2-methyl-5-diphosphomethylpyrimidine + 2-(2-Carboxy-4-methylthiazol-5-yl)ethyl phosphate -> CO2 + PPi + Thiamine phosphate in the cytosol. thiamine-phosphate diphosphorylase (EC 2.5.1.3), encoded by Bifidobacterium_longum.CDS.1213.
- S-Adenosyl-L-methionine + AIR <-> Formate + L-Methionine + H+ + CO + 4-Amino-5-phosphomethyl-2-methylpyrimidine + 5'-Deoxyadenosine in the cytosol. thiC (gene name) (EC 4.1.99.17), encoded by Bifidobacterium_longum.CDS.1213.
- ATP + 4-Methyl-5--2-hydroxyethyl-thiazole -> ADP + H+ + 4-Methyl-5--2-phosphoethyl-thiazole in the cytosol. ATP:4-methyl-5-(2-hydroxyethyl)-thiazole 2-phosphotransferase (EC 2.7.1.50), encoded by Bifidobacterium_longum.CDS.1212.
- Pyruvate + H+ + Glyceraldehyde3-phosphate -> CO2 + 1-deoxy-D-xylulose5-phosphate in the cytosol. 1-Deoxy-D-xylulose-5-phosphate pyruvate-lyase (carboxylating) (EC 2.2.1.7), encoded by Bifidobacterium_longum.CDS.136.

Genes: Bifidobacterium_longum.CDS.1213, Bifidobacterium_longum.CDS.1215, Bifidobacterium_longum.CDS.1122, Bifidobacterium_longum.CDS.523, Bifidobacterium_longum.CDS.136, Bifidobacterium_longum.CDS.1212

Subsystem: Thiamine metabolism